One subsystem of akk_GCF_000020225.1 (Zhangjyfree/fast-mic-manuscript), a genome-scale metabolic model of an organism or community that the file does not name: 7 reactions and 1 gene.

1. fumarate reductase, EC 1.3.5.1
   Fumarate + Menaquinol 8 → Succinate + Menaquinone 8  (cytosol)
   Genes: NC_010655_1_1083

2. fumarate reductase complex (i.e. FRD, involved in anaerobic respiration, repressed in aerobic respiration), EC 1.3.5.1
   Succinate + Ubiquinone-8 → Fumarate + Ubiquinol-8  (cytosol)
   Genes: NC_010655_1_1083

3. fumarate reductase, EC 1.3.5.1
   Fumarate + 2-Demethylmenaquinol 8 → Succinate + 2-Demethylmenaquinone 8  (cytosol)
   Genes: NC_010655_1_1083

4. Succinic dehydrogenase, EC 1.3.5.1
   Succinate + Ubiquinone-6 → Fumarate + Ubiquinol-6  (cytosol)
   Genes: NC_010655_1_1083

5. fumarate reductase, EC 1.3.5.1
   Fumarate + Menaquinol6 → Succinate + Menaquinone6  (cytosol)
   Genes: NC_010655_1_1083

6. succinate dehydrogenase (menaquinol 7:0 proton), EC 1.3.5.1
   Fumarate [cytosol] + mql7 [extracellular space] ⇌ Succinate [cytosol] + Menaquinone 7 [extracellular space]
   Genes: NC_010655_1_1083

7. succinate dehydrogenase (methylmenaquinol 7: 0proton), EC 1.3.5.1
   Fumarate [cytosol] + methymenaquinol 7 [extracellular space] → Succinate [cytosol] + methylmenaquinone 7 [extracellular space]
   Genes: NC_010655_1_1083

Subsystem: succinate to plastoquinol oxidase